Lactobacillus casei A2-362 (Tjmoutinho/Lactobacillus): Carbon fixation in photosynthetic organisms
Organism: Lacticaseibacillus casei
3 reactions and 5 genes.
The model file names no subsystems; reactions are grouped by the subsystem or pathway that their identifiers have in BiGG, VMH, KEGG or MetaCyc, so a group may be only a fragment of its pathway.

reaction | equation | compartment | EC | gene rule | PMID
Sedoheptulose 1,7-bisphosphate D-glyceraldehyde-3-phosphate-lyase | Sedoheptulose 1,7-bisphosphate ⇌ Glycerone-phosphate + D-Erythrose4-phosphate | cytosol | 4.1.2.-, 4.1.2.13 | 1051653_._3_._peg_._265 or 1051653_._3_._peg_._502 | -
Sedoheptulose 1,7-bisphosphate 1-phosphohydrolase | H2O + Sedoheptulose 1,7-bisphosphate → Phosphate + Sedoheptulose7-phosphate | cytosol | 3.1.3.11, 3.1.3.37 | 1051653_._3_._peg_._1275 | -
D-fructose-6-phosphate D-erythrose-4-phosphate-lyase (adding phosphate; acetyl-phosphate-forming) | Phosphate + D-fructose-6-phosphate → H2O + Acetylphosphate + D-Erythrose4-phosphate | cytosol | 4.1.2.22 | 1051653_._3_._peg_._203 or 1051653_._3_._peg_._2902 | -

Genes: 1051653_._3_._peg_._265, 1051653_._3_._peg_._502, 1051653_._3_._peg_._1275, 1051653_._3_._peg_._203, 1051653_._3_._peg_._2902